Metabolic pathways - Cnuibacter physcomitrellae (part 7 of 7)
KEGG pathway cphy01100
Organism: Cnuibacter physcomitrellae (Prokaryotes > Bacteria > Actinomycetota > Cnuibacter)
Projected from a reference pathway through KEGG orthologs, so not all of it need apply to this organism.

Further reactions
* L-Glutamate 5-semialdehyde <=> L-Glutamate. L-Glutamate 5-semialdehyde + NAD+ + H2O <=> L-Glutamate + NADH + H+ (R00245, EC 1.2.1.88). Catalysed by RHH-type transcriptional regulator, proline utilization regulon repressor / proline dehydrogenase / delta 1-pyrroline-5-carboxylate dehydrogenase: B5808_00340, B5808_01515.
* D-Galactose <=> D-Tagatose (R13545, EC 5.3.1.4). Catalysed by L-arabinose isomerase: B5808_17260, B5808_17485.
* sn-Glycerol 3-phosphate <=> Glycerol. sn-Glycerol 3-phosphate + H2O <=> Glycerol + Orthophosphate (R00841, EC 3.1.3.21). Catalysed by glycerol-1-phosphatase: B5808_06975.
* sn-Glycerol 3-phosphate <=> Glycerone phosphate. sn-Glycerol 3-phosphate + NAD+ <=> Glycerone phosphate + NADH + H+ (R00842, EC 1.1.1.94). Catalysed by glycerol-3-phosphate dehydrogenase (NAD(P)+): B5808_12035.
* sn-Glycerol 3-phosphate <=> Glycerone phosphate. sn-Glycerol 3-phosphate + NADP+ <=> Glycerone phosphate + NADPH + H+ (R00844, EC 1.1.1.94). Catalysed by glycerol-3-phosphate dehydrogenase (NAD(P)+): B5808_12035.
* sn-Glycerol 3-phosphate <=> Glycerol. ATP + Glycerol <=> ADP + sn-Glycerol 3-phosphate (R00847, EC 2.7.1.30). Catalysed by glycerol kinase: B5808_00745, glpK (B5808_11450), glpK (B5808_11455), B5808_11955.
* sn-Glycerol 3-phosphate <=> Glycerone phosphate. sn-Glycerol 3-phosphate + FAD <=> Glycerone phosphate + FADH2 (R00848, EC 1.1.5.3). Catalysed by glycerol-3-phosphate dehydrogenase: B5808_04995, B5808_11510, B5808_11965.
* Acylglycerone phosphate <=> O-Alkylglycerone phosphate. Acylglycerone phosphate + Long-chain alcohol <=> O-Alkylglycerone phosphate + Long-chain acid anion (R04311, EC 2.5.1.26). Catalysed by alkyldihydroxyacetonephosphate synthase: B5808_02410, B5808_07485.
* 1,2-Diacyl-sn-glycerol <=> Phosphatidate. ATP + 1,2-Diacyl-sn-glycerol <=> ADP + Phosphatidate (R02240, EC 2.7.1.107). Catalysed by diacylglycerol kinase (ATP): B5808_12115.
* N-Acetyl-D-glucosamine 6-phosphate <=> D-Glucosamine 6-phosphate. N-Acetyl-D-glucosamine 6-phosphate + H2O <=> D-Glucosamine 6-phosphate + Acetate (R02059, EC 3.5.1.25). Catalysed by N-acetylglucosamine-6-phosphate deacetylase: B5808_05125.
* 3-(Methylthio)propanoate <=> 1,2-Dihydroxy-5-(methylthio)pent-1-en-3-one. 1,2-Dihydroxy-5-(methylthio)pent-1-en-3-one + Oxygen <=> 3-(Methylthio)propanoate + Formate + CO (R07363, EC 1.13.11.53). Catalysed by 1,2-dihydroxy-3-keto-5-methylthiopentene dioxygenase: B5808_03860.
* CDP-diacylglycerol <=> Phosphatidylglycerophosphate. CDP-diacylglycerol + sn-Glycerol 3-phosphate <=> CMP + Phosphatidylglycerophosphate (R01801, EC 2.7.8.5). Catalysed by CDP-diacylglycerol---glycerol-3-phosphate 3-phosphatidyltransferase: B5808_06790.
* CDP-diacylglycerol + Phosphatidylglycerol <=> Cardiolipin. Phosphatidylglycerol + CDP-diacylglycerol <=> Cardiolipin + CMP (R02030, EC 2.7.8.41). Catalysed by cardiolipin synthase (CMP-forming): B5808_08100.
* Cardiolipin <=> Phosphatidylglycerol. 2 Phosphatidylglycerol <=> Cardiolipin + Glycerol (R07390, EC 2.7.8.-). Catalysed by cardiolipin synthase A/B: B5808_04225.
* D-Glucose 6-phosphate <=> D-Glucose. ATP + D-Glucose <=> ADP + D-Glucose 6-phosphate (R00299, EC 2.7.1.2). Catalysed by glucokinase: B5808_07060; glucokinase: B5808_05160, B5808_07865.
* D-Glucose 6-phosphate <=> D-Fructose 6-phosphate (R00771, EC 5.3.1.9). Catalysed by glucose-6-phosphate isomerase: B5808_09060; glucose-6-phosphate isomerase, archaeal: B5808_00725.
* D-Glucose 6-phosphate <=> 1D-myo-Inositol 3-phosphate (R07324, EC 5.5.1.4). Catalysed by myo-inositol-1-phosphate synthase: B5808_18965.
* Cys-Gly <=> Glycine + L-Cysteine. Cys-Gly + H2O <=> L-Cysteine + Glycine (R00899, EC 3.4.11.1, 3.4.11.2). Catalysed by leucyl aminopeptidase: B5808_09740; aminopeptidase N: B5808_06455.
* R-S-Cysteinylglycine <=> S-Substituted L-cysteine. R-S-Cysteinylglycine + H2O <=> S-Substituted L-cysteine + Glycine (R04951, EC 3.4.11.1, 3.4.11.2). Catalysed by leucyl aminopeptidase: B5808_09740; aminopeptidase N: B5808_06455.
* Glutathione disulfide <=> Glutathione. Hydrogen peroxide + 2 Glutathione <=> Glutathione disulfide + 2 H2O (R00274, EC 1.11.1.9). Catalysed by glutathione peroxidase: B5808_16785.
* L-Fuculose 1-phosphate <=> Glycerone phosphate. L-Fuculose 1-phosphate <=> Glycerone phosphate + (S)-Lactaldehyde (R02262, EC 4.1.2.17). Catalysed by L-fuculose-phosphate aldolase: B5808_02055.
* L-Fucose <=> L-Fucono-1,5-lactone. L-Fucose + NAD+ <=> L-Fucono-1,5-lactone + NADH + H+ (R08926, EC 1.1.1.122). Catalysed by D-threo-aldose 1-dehydrogenase: B5808_04415, B5808_08595, B5808_14305.
* L-Fucono-1,5-lactone <=> L-Fuconate. L-Fucono-1,5-lactone + H2O <=> L-Fuconate (R10689, EC 3.1.1.120). Catalysed by L-fucono-1,5-lactonase: B5808_04420, B5808_14300.
* Nitroalkane <=> Nitrite. Ethylnitronate + Oxygen + Reduced FMN <=> Acetaldehyde + Nitrite + FMN + H2O (R00025, EC 1.13.12.16). Catalysed by nitronate monooxygenase: B5808_14410.
* Peptide <=> L-Proline. Peptide + H2O <=> L-Proline + Peptide (R00135, EC 3.4.11.5). Catalysed by proline iminopeptidase: B5808_03660.
* 4-Hydroxy-2-oxoglutarate <=> Glyoxylate. 4-Hydroxy-2-oxoglutarate <=> Pyruvate + Glyoxylate (R00470, EC 4.1.3.42). Catalysed by 2-dehydro-3-deoxyphosphogluconate aldolase / (4S)-4-hydroxy-2-oxoglutarate aldolase: B5808_00700, B5808_01995, B5808_18575.
* L-Asparagine <=> L-Aspartate. L-Asparagine + H2O <=> L-Aspartate + Ammonia (R00485, EC 3.5.1.1). Catalysed by L-asparaginase: B5808_18085.
* L-Asparagine <=> L-Aspartate. ATP + L-Aspartate + L-Glutamine + H2O <=> AMP + Diphosphate + L-Asparagine + L-Glutamate (R00578, EC 6.3.5.4). Catalysed by asparagine synthase (glutamine-hydrolysing): B5808_03570.
* ITP <=> IMP. ITP + H2O <=> IMP + Diphosphate (R00720, EC 3.6.1.66). Catalysed by XTP/dITP diphosphohydrolase: B5808_10710.
* ITP <=> IDP. ATP + IDP <=> ADP + ITP (R00722, EC 2.7.4.6). Catalysed by nucleoside-diphosphate kinase: B5808_07710.
* Ethanol <=> Acetaldehyde. Ethanol + NAD+ <=> Acetaldehyde + NADH + H+ (R00754, EC 1.1.1.1). Catalysed by S-(hydroxymethyl)glutathione dehydrogenase / alcohol dehydrogenase: B5808_00750; alcohol dehydrogenase, propanol-preferring: B5808_08775.
* D-Sorbitol <=> D-Fructose. D-Sorbitol + NAD+ <=> D-Fructose + NADH + H+ (R00875, EC 1.1.1.14). Catalysed by L-iditol 2-dehydrogenase: B5808_00710, B5808_00715, B5808_11445.
* Dolichyl phosphate D-mannose <=> GDP-mannose + Dolichyl phosphate. GDP-mannose + Dolichyl phosphate <=> GDP + Dolichyl phosphate D-mannose (R01009, EC 2.4.1.83). Catalysed by dolichol-phosphate mannosyltransferase: B5808_12725, B5808_13125.
* D-Ribose <=> D-Ribose 5-phosphate. ATP + D-Ribose <=> ADP + D-Ribose 5-phosphate (R01051, EC 2.7.1.15). Catalysed by ribokinase: B5808_13100, B5808_16320.
* O-Acetyl-L-homoserine <=> L-Homocysteine. O-Acetyl-L-homoserine + Hydrogen sulfide <=> L-Homocysteine + Acetate (R01287, EC 2.5.1.49). Catalysed by O-acetylhomoserine (thiol)-lyase: B5808_07185, B5808_08145, B5808_10540.
* Acyl-[acyl-carrier protein] <=> trans-2,3-Dehydroacyl-[acyl-carrier protein]. Acyl-[acyl-carrier protein] + NADP+ <=> trans-2,3-Dehydroacyl-[acyl-carrier protein] + NADPH + H+ (R01404, EC 1.3.1.104). Catalysed by enoyl-[acyl-carrier protein] reductase III: B5808_12155.
* 5-Methylcytosine <=> Thymine. 5-Methylcytosine + H2O <=> Thymine + Ammonia (R01411, EC 3.5.4.1). Catalysed by cytosine/creatinine deaminase: B5808_11730.
* D-Xylose <=> D-Xylulose (R01432, EC 5.3.1.5). Catalysed by xylose isomerase: B5808_02805.
* Deoxycytidine <=> dCMP. dCMP + H2O <=> Deoxycytidine + Orthophosphate (R01664, EC 3.1.3.5). Catalysed by 5'-nucleotidase: B5808_15110; 5'-nucleotidase: B5808_16480.
* Pyridoxal <=> Pyridoxine. Pyridoxine + NADP+ <=> Pyridoxal + NADPH + H+ (R01708, EC 1.1.1.65). Catalysed by pyridoxine 4-dehydrogenase: B5808_00535, B5808_00955.
* Pyridoxal <=> Pyridoxamine. Pyridoxamine + H2O + Oxygen <=> Pyridoxal + Ammonia + Hydrogen peroxide (R01710, EC 1.4.3.5). Catalysed by pyridoxamine 5'-phosphate oxidase: B5808_11760.
* Pyridoxal <=> Pyridoxine. Pyridoxine + Oxygen <=> Pyridoxal + Hydrogen peroxide (R01711, EC 1.1.3.12, 1.4.3.5). Catalysed by pyridoxamine 5'-phosphate oxidase: B5808_11760; pyridoxine 4-oxidase: B5808_02080.
* O-Acetyl-L-homoserine <=> L-Homoserine. Acetyl-CoA + L-Homoserine <=> CoA + O-Acetyl-L-homoserine (R01776, EC 2.3.1.31). Catalysed by homoserine O-acetyltransferase/O-succinyltransferase: B5808_10545.
* O-Acetyl-L-homoserine <=> L-Homocysteine. O-Acetyl-L-homoserine + Thiosulfate + Thioredoxin + H+ <=> L-Homocysteine + Sulfite + Thioredoxin disulfide + Acetate (R02026). Catalysed by cystathionine gamma-synthase: B5808_13960; O-acetylhomoserine (thiol)-lyase: B5808_07185, B5808_08145, B5808_10540.
* Imidazole-4-acetaldehyde <=> Imidazole-4-acetate. Imidazole-4-acetaldehyde + NAD+ + H2O <=> Imidazole-4-acetate + NADH + H+ (R04065, EC 1.2.1.3). Catalysed by aldehyde dehydrogenase (NAD+): B5808_10220.
* Mannitol <=> D-Mannitol 1-phosphate. D-Mannitol 1-phosphate + H2O <=> Mannitol + Orthophosphate (R02167, EC 3.1.3.22). Catalysed by mannitol-1-/sugar-/sorbitol-6-phosphatase: B5808_02585.
* D-Mannitol 1-phosphate <=> D-Fructose 6-phosphate. D-Mannitol 1-phosphate + NAD+ <=> D-Fructose 6-phosphate + NADH + H+ (R00758, EC 1.1.1.17). Catalysed by mannitol-1-phosphate 5-dehydrogenase: B5808_04825.
* (S)-Lactaldehyde <=> Methylglyoxal. (S)-Lactaldehyde + NAD+ <=> Methylglyoxal + NADH + H+ (R10715, EC 1.1.1.6). Catalysed by glycerol dehydrogenase: B5808_20080.
* Nicotinamide-beta-riboside <=> Nicotinamide. Nicotinamide-beta-riboside + Orthophosphate <=> Nicotinamide + alpha-D-Ribose 1-phosphate (R02294, EC 2.4.2.1). Catalysed by purine-nucleoside phosphorylase: B5808_12940; purine-nucleoside phosphorylase: B5808_15735.
* Nicotinamide-beta-riboside <=> Nicotinamide D-ribonucleotide. Nicotinamide D-ribonucleotide + H2O <=> Nicotinamide-beta-riboside + Orthophosphate (R02323, EC 3.1.3.5). Catalysed by 5'-nucleotidase: B5808_15110; 5'-nucleotidase: B5808_16480.
* Nicotinamide D-ribonucleotide <=> NAD+. NAD+ + H2O <=> AMP + Nicotinamide D-ribonucleotide (R00103, EC 3.6.1.22). Catalysed by NAD+ diphosphatase: B5808_10980.
* Nicotinamide D-ribonucleotide <=> NAD+. ATP + Nicotinamide D-ribonucleotide <=> Diphosphate + NAD+ (R00137, EC 2.7.7.18). Catalysed by nicotinate-nucleotide adenylyltransferase: B5808_07765.
* Nicotinamide D-ribonucleotide <=> Nicotinate D-ribonucleotide. Nicotinamide D-ribonucleotide + H2O <=> Nicotinate D-ribonucleotide + Ammonia (R02322, EC 3.5.1.42). Catalysed by nicotinamide-nucleotide amidase: B5808_06795.
* L-Rhamnose <=> L-Rhamnulose (R02437, EC 5.3.1.14). Catalysed by L-rhamnose isomerase / sugar isomerase: B5808_17255.
* L-Rhamnulose <=> L-Rhamnulose 1-phosphate. ATP + L-Rhamnulose <=> ADP + L-Rhamnulose 1-phosphate (R03014, EC 2.7.1.5). Catalysed by rhamnulokinase: B5808_17245.
* 2,4-Diketo-3-deoxy-L-fuconate <=> (S)-Lactate. 2,4-Diketo-3-deoxy-L-fuconate + H2O <=> (S)-Lactate + Pyruvate (R10691, EC 3.7.1.26). Catalysed by 2,4-didehydro-3-deoxy-L-rhamnonate hydrolase: B5808_03085.
* Deoxycytidine <=> Deoxyuridine. Deoxycytidine + H2O <=> Deoxyuridine + Ammonia (R02485, EC 3.5.4.5). Catalysed by cytidine deaminase: B5808_13005, B5808_17230.
* Deoxyuridine <=> dUMP. ATP + Deoxyuridine <=> ADP + dUMP (R02099, EC 2.7.1.21). Catalysed by thymidine kinase: B5808_13260.
* Deoxyuridine <=> dUMP. dUMP + H2O <=> Deoxyuridine + Orthophosphate (R02102, EC 3.1.3.5). Catalysed by 5'-nucleotidase: B5808_15110; 5'-nucleotidase: B5808_16480.
* Deoxyuridine <=> Uracil. Deoxyuridine + Orthophosphate <=> Uracil + 2-Deoxy-D-ribose 1-phosphate (R02484, EC 2.4.2.3, 2.4.2.4, 2.4.2.1). Catalysed by uridine phosphorylase: B5808_03755; thymidine phosphorylase: B5808_13000; purine-nucleoside phosphorylase: B5808_12940; purine-nucleoside phosphorylase: B5808_15735.
* Mannitol <=> D-Mannitol 1-phosphate. Protein N(pi)-phospho-L-histidine + Mannitol <=> Protein histidine + D-Mannitol 1-phosphate (R02704, EC 2.7.1.197). Catalysed by mannitol PTS system EIIA component: B5808_04820; mannitol PTS system EIICBA or EIICB component: B5808_04815.
* beta-D-Fructose 6-phosphate <=> alpha-D-Glucose 6-phosphate. alpha-D-Glucose 6-phosphate <=> beta-D-Fructose 6-phosphate (R02740, EC 5.3.1.9). Catalysed by glucose-6-phosphate isomerase: B5808_09060; glucose-6-phosphate isomerase, archaeal: B5808_00725.
* 2-Deoxy-D-ribose 5-phosphate <=> D-Glyceraldehyde 3-phosphate. 2-Deoxy-D-ribose 5-phosphate <=> D-Glyceraldehyde 3-phosphate + Acetaldehyde (R01066, EC 4.1.2.4). Catalysed by deoxyribose-phosphate aldolase: B5808_07010, B5808_16295.
* 2-Deoxy-D-ribose 5-phosphate <=> Deoxyribose. 2-Deoxy-D-ribose 5-phosphate + ADP <=> Deoxyribose + ATP (R02750, EC 2.7.1.15). Catalysed by ribokinase: B5808_13100, B5808_16320.
* 3-Oxoacyl-[acyl-carrier protein] <=> (3R)-3-Hydroxyacyl-[acyl-carrier protein]. (3R)-3-Hydroxyacyl-[acyl-carrier protein] + NADP+ <=> 3-Oxoacyl-[acyl-carrier protein] + NADPH + H+ (R02767, EC 1.1.1.100). Catalysed by 3-oxoacyl-[acyl-carrier protein] reductase: B5808_17220, B5808_17805, B5808_18030, B5808_19130.
* UDP-N-acetylmuramoyl-L-alanine <=> UDP-N-acetylmuramoyl-L-alanyl-D-glutamate. ATP + UDP-N-acetylmuramoyl-L-alanine + D-Glutamate <=> ADP + Orthophosphate + UDP-N-acetylmuramoyl-L-alanyl-D-glutamate (R02783, EC 6.3.2.9). Catalysed by UDP-N-acetylmuramoylalanine--D-glutamate ligase: B5808_07935.
* UDP-N-acetylmuramoyl-L-alanyl-gamma-D-glutamyl-L-lysine <=> UDPMurNAc(oyl-L-Ala-D-gamma-Glu-L-Lys-D-Ala-D-Ala). ATP + UDP-N-acetylmuramoyl-L-alanyl-gamma-D-glutamyl-L-lysine + D-Alanyl-D-alanine <=> ADP + Orthophosphate + UDPMurNAc(oyl-L-Ala-D-gamma-Glu-L-Lys-D-Ala-D-Ala) (R04573, EC 6.3.2.10). Catalysed by UDP-N-acetylmuramoyl-tripeptide--D-alanyl-D-alanine ligase: B5808_07925.
* UDPMurNAc(oyl-L-Ala-D-gamma-Glu-L-Lys-D-Ala-D-Ala) <=> MurAc(oyl-L-Ala-D-gamma-Glu-L-Lys-D-Ala-D-Ala)-diphospho-undecaprenol. UDPMurNAc(oyl-L-Ala-D-gamma-Glu-L-Lys-D-Ala-D-Ala) + di-trans,poly-cis-Undecaprenyl phosphate <=> UMP + MurAc(oyl-L-Ala-D-gamma-Glu-L-Lys-D-Ala-D-Ala)-diphospho-undecaprenol (R05629, EC 2.7.8.13). Catalysed by phospho-N-acetylmuramoyl-pentapeptide-transferase: B5808_07930.
* MurAc(oyl-L-Ala-D-gamma-Glu-L-Lys-D-Ala-D-Ala)-diphospho-undecaprenol <=> Undecaprenyl-diphospho-N-acetylmuramoyl-(N-acetylglucosamine)-L-alanyl-gamma-D-glutamyl-L-lysyl-D-alanyl-D-alanine. MurAc(oyl-L-Ala-D-gamma-Glu-L-Lys-D-Ala-D-Ala)-diphospho-undecaprenol + UDP-N-acetyl-alpha-D-glucosamine <=> Undecaprenyl-diphospho-N-acetylmuramoyl-(N-acetylglucosamine)-L-alanyl-gamma-D-glutamyl-L-lysyl-D-alanyl-D-alanine + UDP (R05662, EC 2.4.1.227). Catalysed by UDP-N-acetylglucosamine--N-acetylmuramyl-(pentapeptide) pyrophosphoryl-undecaprenol N-acetylglucosamine transferase: B5808_07945.
* Undecaprenyl-diphospho-N-acetylmuramoyl-(N-acetylglucosamine)-L-alanyl-gamma-D-glutamyl-L-lysyl-D-alanyl-D-alanine <=> Undecaprenyl-diphospho-N-acetylmuramoyl-(N-acetylglucosamine)-L-alanyl-D-isoglutaminyl-L-lysyl-D-alanyl-D-alanine. ATP + Undecaprenyl-diphospho-N-acetylmuramoyl-(N-acetylglucosamine)-L-alanyl-gamma-D-glutamyl-L-lysyl-D-alanyl-D-alanine + Ammonia <=> ADP + Orthophosphate + Undecaprenyl-diphospho-N-acetylmuramoyl-(N-acetylglucosamine)-L-alanyl-D-isoglutaminyl-L-lysyl-D-alanyl-D-alanine (R05030, EC 6.3.5.13). Catalysed by lipid II isoglutaminyl synthase (glutamine-hydrolysing): B5808_09720.
* XTP <=> Xanthosine 5'-phosphate. XTP + H2O <=> Xanthosine 5'-phosphate + Diphosphate (R02720, EC 3.6.1.66). Catalysed by XTP/dITP diphosphohydrolase: B5808_10710.
* Pantetheine <=> Pantetheine 4'-phosphate. ATP + Pantetheine <=> ADP + Pantetheine 4'-phosphate (R02971, EC 2.7.1.33). Catalysed by type I pantothenate kinase: B5808_04890.
* UDP-N-acetylmuramoyl-L-alanine <=> UDP-N-acetylmuramate. ATP + UDP-N-acetylmuramate + L-Alanine <=> ADP + Orthophosphate + UDP-N-acetylmuramoyl-L-alanine (R03193, EC 6.3.2.8). Catalysed by UDP-N-acetylmuramate--alanine ligase: B5808_07950.
* O-Acetyl-L-homoserine <=> L-Cystathionine. O-Acetyl-L-homoserine + L-Cysteine <=> L-Cystathionine + Acetate (R03217, EC 2.5.1.48). Catalysed by cystathionine gamma-synthase: B5808_13960.
* 4-Trimethylammoniobutanal <=> 4-Trimethylammoniobutanoate. 4-Trimethylammoniobutanal + NAD+ + H2O <=> 4-Trimethylammoniobutanoate + NADH + H+ (R03283, EC 1.2.1.3). Catalysed by aldehyde dehydrogenase (NAD+): B5808_10220.
* 3-Hydroxyphenylacetate <=> 3,4-Dihydroxyphenylacetate. 3-Hydroxyphenylacetate + Oxygen + NADH + H+ <=> 3,4-Dihydroxyphenylacetate + NAD+ + H2O (R03299, EC 1.14.14.9). Catalysed by 4-hydroxyphenylacetate 3-monooxygenase: B5808_01110.
* 2-Carboxy-2,5-dihydro-5-oxofuran-2-acetate <=> 3-Carboxy-cis,cis-muconate (R03307, EC 5.5.1.2). Catalysed by 3-carboxy-cis,cis-muconate cycloisomerase: B5808_03020.
* 3-Carboxy-cis,cis-muconate <=> 3,4-Dihydroxybenzoate. 3,4-Dihydroxybenzoate + Oxygen <=> 3-Carboxy-cis,cis-muconate (R01631, EC 1.13.11.3). Catalysed by protocatechuate 3,4-dioxygenase, alpha subunit: B5808_03015; protocatechuate 3,4-dioxygenase, beta subunit: B5808_03010.
* 2-Carboxy-2,5-dihydro-5-oxofuran-2-acetate <=> 2-Oxo-2,3-dihydrofuran-5-acetate. 2-Carboxy-2,5-dihydro-5-oxofuran-2-acetate <=> 2-Oxo-2,3-dihydrofuran-5-acetate + CO2 (R03470, EC 4.1.1.44). Catalysed by 4-carboxymuconolactone decarboxylase: B5808_16120; 3-oxoadipate enol-lactonase / 4-carboxymuconolactone decarboxylase: B5808_03025.
* Carbamate <=> Carbamoyl phosphate. ATP + Carbamate <=> ADP + Carbamoyl phosphate (R01395, EC 6.3.5.5). Catalysed by carbamoyl-phosphate synthase large subunit: carB; carbamoyl-phosphate synthase small subunit: B5808_09355.
* D-Allose 6-phosphate <=> D-Allulose 6-phosphate (R09030, EC 5.3.1.6). Catalysed by ribose 5-phosphate isomerase B: B5808_06480.
* L-Selenocysteine <=> L-Alanine + Hydrogen selenide. L-Selenocysteine + Reduced acceptor <=> Hydrogen selenide + L-Alanine + Acceptor (R03599, EC 4.4.1.16). Catalysed by cysteine desulfurase / selenocysteine lyase: B5808_10880.
* 2-Dehydro-3-deoxy-L-fuconate <=> L-Fuconate. L-Fuconate <=> 2-Dehydro-3-deoxy-L-fuconate + H2O (R03688, EC 4.2.1.68). Catalysed by L-fuconate dehydratase: B5808_06660.
* Phylloquinone <=> Phylloquinol. Phylloquinone + NADH + H+ <=> Phylloquinol + NAD+ (R03816, EC 1.6.5.2). Catalysed by NAD(P)H dehydrogenase (quinone): B5808_16530.
* 3-(3-Hydroxyphenyl)propanoic acid <=> 3-(2,3-Dihydroxyphenyl)propanoate. 3-(3-Hydroxyphenyl)propanoic acid + Oxygen + NADH + H+ <=> 3-(2,3-Dihydroxyphenyl)propanoate + H2O + NAD+ (R06786, EC 1.14.13.127). Catalysed by 3-(3-hydroxy-phenyl)propionate hydroxylase: B5808_02225.
* Phenylpropanoate <=> cis-3-(Carboxy-ethyl)-3,5-cyclo-hexadiene-1,2-diol. Phenylpropanoate + Oxygen + NADH + H+ <=> cis-3-(Carboxy-ethyl)-3,5-cyclo-hexadiene-1,2-diol + NAD+ (R06782, EC 1.14.12.19). Catalysed by 3-phenylpropionate/trans-cinnamate dioxygenase ferredoxin component: B5808_09025.
* 5-Hydroxyindoleacetaldehyde <=> 5-Hydroxyindoleacetate. 5-Hydroxyindoleacetaldehyde + NAD+ + H2O <=> 5-Hydroxyindoleacetate + H+ + NADH (R04903, EC 1.2.1.3). Catalysed by aldehyde dehydrogenase (NAD+): B5808_10220.
* L-Selenocysteine <=> L-Selenocystathionine. O-Phosphorylhomoserine + L-Selenocysteine <=> L-Selenocystathionine + Orthophosphate (R04944, EC 2.5.1.48). Catalysed by cystathionine gamma-synthase: B5808_13960.
* L-Selenocystathionine <=> Selenohomocysteine. L-Selenocystathionine + H2O <=> Selenohomocysteine + Ammonia + Pyruvate (R04941, EC 4.4.1.13). Catalysed by cysteine-S-conjugate beta-lyase: B5808_16745.
* Selenohomocysteine <=> L-Selenomethionine. Selenohomocysteine + 5-Methyltetrahydropteroyltri-L-glutamate <=> L-Selenomethionine + Tetrahydropteroyltri-L-glutamate (R09365, EC 2.1.1.14). Catalysed by 5-methyltetrahydropteroyltriglutamate--homocysteine methyltransferase: B5808_01310.
* L-Selenomethionine <=> Selenomethionyl-tRNA(Met). ATP + L-Selenomethionine + tRNA(Met) <=> AMP + Diphosphate + Selenomethionyl-tRNA(Met) (R04773, EC 6.1.1.10). Catalysed by methionyl-tRNA synthetase: B5808_05940.
* L-Selenocysteine <=> L-Selenocystathionine. O-Succinyl-L-homoserine + L-Selenocysteine <=> L-Selenocystathionine + Succinate (R04946, EC 2.5.1.48). Catalysed by cystathionine gamma-synthase: B5808_13960.
* trans-3-Chloroacrylic acid <=> trans-3-Chloroallyl aldehyde. trans-3-Chloroallyl aldehyde + H2O <=> trans-3-Chloroacrylic acid + 2 H+ (R05237, EC 1.2.1.3). Catalysed by aldehyde dehydrogenase (NAD+): B5808_10220.
* trans-3-Chloroallyl aldehyde <=> trans-3-Chloro-2-propene-1-ol. trans-3-Chloro-2-propene-1-ol + NAD+ <=> trans-3-Chloroallyl aldehyde + NADH + H+ (R05233, EC 1.1.1.1). Catalysed by S-(hydroxymethyl)glutathione dehydrogenase / alcohol dehydrogenase: B5808_00750; alcohol dehydrogenase, propanol-preferring: B5808_08775.
* cis-3-Chloroacrylic acid <=> cis-3-Chloroallyl aldehyde. cis-3-Chloroallyl aldehyde + H2O <=> cis-3-Chloroacrylic acid + 2 H+ (R05238, EC 1.2.1.3). Catalysed by aldehyde dehydrogenase (NAD+): B5808_10220.
* cis-3-Chloroallyl aldehyde <=> cis-3-Chloro-2-propene-1-ol. cis-3-Chloro-2-propene-1-ol + NAD+ <=> cis-3-Chloroallyl aldehyde + NADH + H+ (R05234, EC 1.1.1.1). Catalysed by S-(hydroxymethyl)glutathione dehydrogenase / alcohol dehydrogenase: B5808_00750; alcohol dehydrogenase, propanol-preferring: B5808_08775.
* Chloroacetic acid <=> Chloroacetaldehyde. Chloroacetaldehyde + NAD+ + H2O <=> Chloroacetic acid + NADH + H+ (R05286, EC 1.2.1.3). Catalysed by aldehyde dehydrogenase (NAD+): B5808_10220.
* cis-2-Chloro-4-carboxymethylenebut-2-en-1,4-olide <=> 2-Chloromaleylacetate. cis-2-Chloro-4-carboxymethylenebut-2-en-1,4-olide + H2O <=> 2-Chloromaleylacetate (R05511, EC 3.1.1.45). Catalysed by carboxymethylenebutenolidase: B5808_18720.
* 4-Chlorocatechol <=> 5-Chloro-2-hydroxymuconic semialdehyde. 4-Chlorocatechol + Oxygen <=> 5-Chloro-2-hydroxymuconic semialdehyde (R05406, EC 1.13.11.2). Catalysed by catechol 2,3-dioxygenase: B5808_02955; catechol 2,3-dioxygenase: B5808_15095.
* L-Allothreonine <=> Glycine. L-Allothreonine <=> Glycine + Acetaldehyde (R06171, EC 4.1.2.48). Catalysed by threonine aldolase: B5808_16980.
* (R)-Lipoate <=> Lipoyl-AMP. ATP + (R)-Lipoate <=> Diphosphate + Lipoyl-AMP (R07770, EC 6.3.1.20). Catalysed by lipoate---protein ligase: B5808_01750.
* 4-Fluoromuconolactone <=> 2-Maleylacetate. 4-Fluoromuconolactone + H2O <=> 2-Maleylacetate + Hydrofluoric acid (R08121, EC 3.1.1.45). Catalysed by carboxymethylenebutenolidase: B5808_18720.
* Linamarin <=> Acetone cyanohydrin. Linamarin + H2O <=> Acetone cyanohydrin + beta-D-Glucose (R10040, EC 3.2.1.21). Catalysed by beta-glucosidase: B5808_00545, B5808_13745, B5808_14730, B5808_15955; beta-glucosidase: B5808_02600, B5808_11370.
* Propane-1,2-diol <=> Hydroxyacetone. Propane-1,2-diol + NAD+ <=> Hydroxyacetone + NADH + H+ (R10717, EC 1.1.1.6). Catalysed by glycerol dehydrogenase: B5808_20080.
* (S)-2-Aminobutanoate <=> 2-Oxobutanoate. (S)-2-Aminobutanoate + 2-Oxoglutarate <=> 2-Oxobutanoate + L-Glutamate (R10991, EC 2.6.1.42). Catalysed by branched-chain amino acid aminotransferase: B5808_12415.
* (R)-Lipoate <=> Enzyme N6-(lipoyl)lysine. ATP + (R)-Lipoate + [Lipoyl-carrier protein]-L-lysine <=> Protein N6-(lipoyl)lysine + AMP + Diphosphate (R11143, EC 6.3.1.20). Catalysed by lipoate---protein ligase: B5808_01750.
* Isomaltose <=> D-Glucose. Isomaltose + H2O <=> alpha-D-Glucose + D-Glucose (R01718, EC 3.2.1.10). Catalysed by oligo-1,6-glucosidase: B5808_01235.
* (R)-Lipoate <=> Lipoylprotein. ATP + (R)-Lipoate + Glycine cleavage system H <=> Lipoylprotein + AMP + Diphosphate (R12433, EC 6.3.1.20). Catalysed by lipoate---protein ligase: B5808_01750.
* Dihydrolipoate <=> Dihydrolipoyl-AMP. ATP + Dihydrolipoate <=> Dihydrolipoyl-AMP + Diphosphate (R12434). Catalysed by lipoate---protein ligase: B5808_01750.
* Bilirubin <=> Biliverdin. Bilirubin + Oxidised coenzyme F420-(gamma-Glu)n <=> Biliverdin + Reduced coenzyme F420-(gamma-Glu)n (R12481, EC 1.3.98.-). Catalysed by F420H(2)-dependent biliverdin reductase: B5808_00245.
* Daidzin <=> Daidzein. Daidzin + H2O <=> Daidzein + beta-D-Glucose (R13051, EC 3.2.1.21). Catalysed by beta-glucosidase: B5808_00545, B5808_13745, B5808_14730, B5808_15955; beta-glucosidase: B5808_02600, B5808_11370.
* Acyl-[acyl-carrier protein] + Malonyl-[acyl-carrier protein] <=> 3-Oxoacyl-[acyl-carrier protein] + CO2 + Acyl-carrier protein (R02768, EC 2.3.1.179). Catalysed by 3-oxoacyl-[acyl-carrier-protein] synthase II: B5808_09980.

Other genes on the map
* B5808_10360: F0F1 ATP synthase subunit alpha [K02111; EC 7.1.2.2, 7.2.2.1]
* B5808_10350: F0F1 ATP synthase subunit beta [K02112; EC 7.1.2.2, 7.2.2.1]
* B5808_10365: F0F1 ATP synthase subunit delta [K02113]
* B5808_10345: ATP synthase F1 subunit epsilon [K02114]
* B5808_10355: F0F1 ATP synthase subunit gamma [K02115]
* B5808_08035: cytochrome c oxidase subunit I [K02274; EC 7.1.1.9]
* B5808_08030: cytochrome c oxidase subunit II [K02275; EC 7.1.1.9]
* B5808_05165: multidrug transporter [K02564; EC 3.5.99.6]
* B5808_07915: peptidoglycan glycosyltransferase [K03587; EC 3.4.16.4]
* B5808_02530: NADH dehydrogenase FAD-containing subunit [K03885; EC 1.6.5.9]
* B5808_11540: NADH dehydrogenase FAD-containing subunit [K03885; EC 1.6.5.9]
* B5808_15210: pyridine nucleotide-disulfide oxidoreductase [K03885; EC 1.6.5.9]
* B5808_08055: cystathionine beta-lyase [K03889; EC 7.1.1.8]
* B5808_08045: ubiquinol-cytochrome c reductase cytochrome b subunit [K03891; EC 7.1.1.8]
* B5808_00105: cell division protein FtsI [K05364]
* B5808_06435: hypothetical protein [K07258; EC 3.4.16.4]
* B5808_08905: hypothetical protein [K07258; EC 3.4.16.4]
* B5808_13160: D-alanyl-D-alanine carboxypeptidase [K07259; EC 3.4.16.4, 3.4.21.-]
* B5808_13740: D-alanyl-D-alanine carboxypeptidase/D-alanyl-D-alanine-endopeptidase [K07259; EC 3.4.16.4, 3.4.21.-]
* B5808_02780: hypothetical protein [K07260; EC 3.4.17.14]
* B5808_17900: hypothetical protein [K07260; EC 3.4.17.14]
* B5808_08040: cytochrome c oxidase subunit IV [K27109; EC 7.1.1.9]

Modules complete in this genome
* Valine/isoleucine biosynthesis, pyruvate => valine / 2-oxobutanoate => isoleucine (M00019)
* Serine biosynthesis, glycerate-3P => serine (M00020)
* Cysteine biosynthesis, serine => cysteine (M00021)
* Riboflavin biosynthesis, plants and bacteria, GTP => riboflavin/FMN/FAD (M00125)
* Tetrahydrofolate biosynthesis, GTP => THF (M00126)
* C10-C20 isoprenoid biosynthesis, bacteria (M00364)
* C10-C20 isoprenoid biosynthesis, archaea (M00365)
* Histidine biosynthesis, PRPP => histidine (M00026)
* Ornithine biosynthesis, glutamate => ornithine (M00028)
* De novo purine biosynthesis, PRPP + glutamine => IMP (M00048)
* Adenine ribonucleotide biosynthesis, IMP => ADP,ATP (M00049)
* Guanine ribonucleotide biosynthesis, IMP => GDP,GTP (M00050)
* Pyrimidine ribonucleotide biosynthesis, UMP => UDP/UTP,CDP/CTP (M00052)
* Deoxyribonucleotide biosynthesis, ADP/GDP/CDP/UDP => dATP/dGTP/dCTP/dUTP (M00053)
* beta-Oxidation, acyl-CoA synthesis (M00086)
* Succinate dehydrogenase, prokaryotes (M00149)
* Citrate cycle, first carbon oxidation, oxaloacetate => 2-oxoglutarate (M00010)
* Citrate cycle, second carbon oxidation, 2-oxoglutarate => oxaloacetate (M00011)
* Glyoxylate cycle (M00012)
* Glycolysis, core module involving three-carbon compounds (M00002)
* Gluconeogenesis, oxaloacetate => fructose-6P (M00003)
* Pentose phosphate pathway (Pentose phosphate cycle) (M00004)
* PRPP biosynthesis, ribose-5P => PRPP (M00005)
* Pentose phosphate pathway, oxidative phase, glucose-6P => ribulose-5P (M00006)
* Glycolysis (Embden-Meyerhof pathway), glucose => pyruvate (M00001)
* NAD biosynthesis, aspartate => quinolinate => NAD (M00115)
* Pentose phosphate pathway, non-oxidative phase, fructose-6P => ribose-5P (M00007)
* Citrate cycle (TCA cycle, Krebs cycle) (M00009)
* Proline biosynthesis, glutamate => proline (M00015)
* Lysine biosynthesis, succinyl-DAP pathway, aspartate => lysine (M00016)
* Methionine biosynthesis, aspartate => homoserine => methionine (M00017)
* Threonine biosynthesis, aspartate => homoserine => threonine (M00018)
* Coenzyme A biosynthesis, pantothenate => CoA (M00120)
* C5 isoprenoid biosynthesis, non-mevalonate pathway (M00096)
* Cytochrome bc1 complex respiratory unit (M00151)
* Cytochrome c oxidase, prokaryotes (M00155)
* UDP-Glc biosynthesis, Glc => UDP-Glc (M00549)
* Glycine cleavage system (M00621)
* Galactose degradation, Leloir pathway, galactose => alpha-D-glucose-1P (M00632)
* UDP-Gal biosynthesis, Gal => UDP-Gal (M00554)
* Isoleucine biosynthesis, threonine => 2-oxobutanoate => isoleucine (M00570)
* F-type ATPase, prokaryotes and chloroplasts (M00157)
* Phosphate acetyltransferase-acetate kinase pathway, acetyl-CoA => acetate (M00579)
* Leucine biosynthesis, 2-oxoisovalerate => 2-oxoisocaproate (M00432)
* CAM (Crassulacean acid metabolism), dark (M00168)
* Pyruvate oxidation, pyruvate => acetyl-CoA (M00307)
* Arginine biosynthesis, ornithine => arginine (M00844)
* dTDP-L-Rha biosynthesis, Glc-1P => dTDP-L-Rha (M00793)
* Pyrimidine deoxyribonucleotide biosynthesis, UDP => dTTP (M00938)
* Proline degradation, proline => glutamate (M00970)
* UDP-GlcNAc biosynthesis, prokaryotes, Fru-6P => UDP-GlcNAc (M00909)
* Pyridoxal phosphate biosynthesis, R5P + glyceraldehyde-3P + glutamine => pyridoxal-P (M00916)
* Thiamine salvage pathway, HMP/HET => TMP (M00899)
* UDP-MurNAc biosynthesis, Fru-6P => UDP-MurNAc (M00995)
* GDP-L-Fuc biosynthesis, GDP-Man => GDP-L-Fuc (M01016)
* Ornithine-ammonia cycle (M00978)
* Methylcitrate cycle (M00982)
* GDP-Man biosynthesis, Fru-6P => GDP-Man (M01000)

Related pathways
* Glycolysis / Gluconeogenesis; Citrate cycle (TCA cycle); Pentose phosphate pathway; Pentose and glucuronate interconversions; Fructose and mannose metabolism; Galactose metabolism; Ascorbate and aldarate metabolism; Fatty acid biosynthesis; Fatty acid degradation; Ubiquinone and other terpenoid-quinone biosynthesis; Oxidative phosphorylation; Arginine biosynthesis; Purine metabolism; Pyrimidine metabolism; Alanine, aspartate and glutamate metabolism; Glycine, serine and threonine metabolism; Monobactam biosynthesis; Cysteine and methionine metabolism; Valine, leucine and isoleucine degradation; Valine, leucine and isoleucine biosynthesis; Lysine biosynthesis; Lysine degradation; Penicillin and cephalosporin biosynthesis; Arginine and proline metabolism; Carbapenem biosynthesis; Histidine metabolism; Tyrosine metabolism; Phenylalanine metabolism; Chlorocyclohexane and chlorobenzene degradation; Benzoate degradation; Fluorobenzoate degradation; Tryptophan metabolism; Phenylalanine, tyrosine and tryptophan biosynthesis; Novobiocin biosynthesis; Phenazine biosynthesis; beta-Alanine metabolism; Taurine and hypotaurine metabolism; Selenocompound metabolism; Cyanoamino acid metabolism; D-Amino acid metabolism; Glutathione metabolism; Starch and sucrose metabolism; Other types of O-glycan biosynthesis; Mannose type O-glycan biosynthesis; Amino sugar and nucleotide sugar metabolism; Streptomycin biosynthesis; Polyketide sugar unit biosynthesis; Acarbose and validamycin biosynthesis; Lipopolysaccharide biosynthesis; O-Antigen nucleotide sugar biosynthesis; O-Antigen repeat unit biosynthesis; Exopolysaccharide biosynthesis; Peptidoglycan biosynthesis; Teichoic acid biosynthesis; Glycerolipid metabolism; Inositol phosphate metabolism; Glycerophospholipid metabolism; alpha-Linolenic acid metabolism; Pyruvate metabolism; Xylene degradation; Toluene degradation; Polycyclic aromatic hydrocarbon degradation; Chloroalkane and chloroalkene degradation; Naphthalene degradation; Aminobenzoate degradation; Glyoxylate and dicarboxylate metabolism; Propanoate metabolism; Styrene degradation; Butanoate metabolism; C5-Branched dibasic acid metabolism; One carbon pool by folate; Methane metabolism; Carbon fixation by Calvin cycle; Other carbon fixation pathways; Thiamine metabolism; Riboflavin metabolism; Vitamin B6 metabolism; Nicotinate and nicotinamide metabolism; Pantothenate and CoA biosynthesis; Biotin metabolism; Lipoic acid metabolism; Folate biosynthesis; Porphyrin metabolism; Terpenoid backbone biosynthesis; Carotenoid biosynthesis; Pinene, camphor and geraniol degradation; Nitrogen metabolism; Sulfur metabolism; Degradation of flavonoids; Biosynthesis of various plant secondary metabolites; Biosynthesis of unsaturated fatty acids
